Riboflavin metabolism in Prevotella melaninogenica
Subsystem of 28132.5 (emmamglass/PATHGENN), a genome-scale metabolic model of Prevotella melaninogenica. It holds 10 reactions and 12 genes.
The model file names no subsystems; reactions are grouped by the subsystem or pathway that their identifiers have in BiGG, VMH, KEGG or MetaCyc, so a group may be only a fragment of its pathway.
The model names genes by KEGG entries, such as kco:BWI95_22765. These are probably homologs, not this organism's own genes.

reaction | equation | compartment | EC | gene rule | PMID
5-amino-6-(5-phosphoribitylamino)uracil phosphatase | 5-Amino-6--5-phosphoribitylaminouracil + H2O → 4--1-D-Ribitylamino-5-aminouracil + Phosphate | cytosol | 3.1.3.-, 3.1.3.104 | kco:BWI95_22765 or bacq:DOE78_13135 or erm:EYR00_04730 or psab:PSAB_19770 | -
5-amino-6-(D-ribitylamino)uracil butanedionetransferase | 3-4-dihydroxy-2-butanone4-phosphate + 4--1-D-Ribitylamino-5-aminouracil → 2 H2O + Phosphate + H+ + 6-7-Dimethyl-8--1-D-ribityllumazine | cytosol | 2.5.1.78 | pmz:HMPREF0659_A6928 | -
6,7-Dimethyl-8-(1-D-ribityl)lumazine:6,7-dimethyl-8-(1-D-ribityl) | 2 6-7-Dimethyl-8--1-D-ribityllumazine + H+ → Riboflavin + 4--1-D-Ribitylamino-5-aminouracil | cytosol | 2.5.1.9 | pmz:HMPREF0659_A6707 | -
ATP:riboflavin 5'-phosphotransferase | ATP + Riboflavin ⇌ ADP + FMN | cytosol | 2.7.1.26 | sbr:SY1_23010 or pmz:HMPREF0659_A7207 | -
Fmn Hydrolase | FMN + H2O → Riboflavin + Phosphate + H+ | cytosol | 3.1.3.-, 3.1.3.102, 3.1.3.2 | kco:BWI95_22765 or pmz:HMPREF0659_A6611 or erm:EYR00_04730 | -
ATP:FMN adenylyltransferase | ATP + FMN → PPi + FAD | cytosol | 2.7.7.2 | sbr:SY1_23010 or pmz:HMPREF0659_A7207 | -
5-Amino-6-(5-Phosphoribitylamino)Uracil:Nadp+ 1'-Oxidoreductase | NADP + 5-Amino-6--5-phosphoribitylaminouracil ⇌ NADPH + H+ + 5-Amino-6--5-phosphoribosylaminouracil | cytosol | 1.1.1.193 | pmz:HMPREF0659_A6294 | -
GTP 7,8-8,9-dihydrolase (diphosphate-forming) | 3 H2O + GTP → PPi + Formate + 3 H+ + 2,5-Diamino-6-(5'-phosphoribosylamino)-4-pyrimidineone | cytosol | 3.5.4.25 | arn:CGK93_10245 or pmz:HMPREF0659_A5402 | -
2,5-Diamino-6-hydroxy-4-(5-phosphoribosylamino)-pyrimidine 2-aminohydrolase | 2,5-Diamino-6-(5'-phosphoribosylamino)-4-pyrimidineone + H2O + H+ → 5-Amino-6--5-phosphoribosylaminouracil + NH3 | cytosol | 3.5.4.26 | pmz:HMPREF0659_A6294 | -
3,4-Dihydroxy-2-butanone 4-phosphate synthase | D-Ribulose5-phosphate → Formate + H+ + 3-4-dihydroxy-2-butanone4-phosphate | cytosol | 4.1.99.12 | pmz:HMPREF0659_A5402 | -

Genes: kco:BWI95_22765, bacq:DOE78_13135, erm:EYR00_04730, psab:PSAB_19770, pmz:HMPREF0659_A6611, pmz:HMPREF0659_A6707, sbr:SY1_23010, pmz:HMPREF0659_A7207, pmz:HMPREF0659_A6294, pmz:HMPREF0659_A6928, arn:CGK93_10245, pmz:HMPREF0659_A5402